One subsystem of AGORA2 Ruminococcus obeum A2 162, a genome-scale metabolic model of Ruminococcus obeum A2 162, version 2.01: 8 reactions and 9 genes.

reaction | equation | compartment | EC | gene rule | PMID
L-arabinitol:NADP oxidoreductase | L-arabinitol + NADP+ <-> L-arabinose + H+ + NADPH | cytosol | 1.1.1.21 | 657314.3.peg.2747 or 657314.3.peg.328 | -
L-arabinose isomerase | L-arabinose <-> L-Ribulose | cytosol | 5.3.1.4 | 657314.3.peg.3199 | -
2-dehydro-3-deoxygluconokinase | 2-Dehydro-3-deoxy-D-gluconate + ATP -> 2-Dehydro-3-deoxy-D-gluconate 6-phosphate + ADP + H+ | cytosol | 2.7.1.178, 2.7.1.45 | 657314.3.peg.3189 | -
L-ribulose-5-phosphate 3-epimerase | L-Ribulose 5-phosphate <-> L-Xylulose 5-phosphate | cytosol | 5.1.3.22, 5.-.-.- | 657314.3.1602_38.peg or 657314.3.1753_38.peg | -
L-ribulose-phosphate 4-epimerase | L-Ribulose 5-phosphate <-> D-xylulose 5-phosphate(2-) | cytosol | 5.1.3.4 | 657314.3.peg.3201 | -
Rhamnulokinase | ATP + L-xylulose <-> ADP + H+ + L-Xylulose 1-phosphate | cytosol | 2.7.1.5 | 657314.3.peg.1728 | -
UDPglucoseNAD+ oxidoreductase | H2O + 2 NAD+ + UDPglucose <-> 3 H+ + 2 NADH + UDP-D-glucuronate | cytosol | 1.1.1.22 | 657314.3.peg.1356 | -
xylose isomerase | aldehydo-D-xylose <-> D-xylulose | cytosol | 5.3.1.5 | - | -

Genes: 657314.3.peg.2747, 657314.3.peg.328, 657314.3.peg.3199, 657314.3.peg.3189, 657314.3.1602_38.peg, 657314.3.1753_38.peg, 657314.3.peg.3201, 657314.3.peg.1728, 657314.3.peg.1356

Subsystem: Pentose and glucuronate interconversions